Roseibacterium-elongatum (paromita98/RECONSTRUCTION-OF-GENOME-SCALE-METABOLIC-MODEL): oleate beta-oxidation
Organism: Roseicyclus elongatus
113 reactions and 11 genes.

reaction | equation | compartment | EC | gene rule | PMID
Succinyl-CoA:acetyl-CoA C-acyltransferase | CoA + 3-Oxoadipyl-CoA → Acetyl-CoA + Succinyl-CoA | cytosol | 2.3.1.174 | NZ_CP004372_1_2277660_2278862 | -
Acetyl-CoA:acetyl-CoA C-acetyltransferase | 2 Acetyl-CoA ⇌ CoA + Acetoacetyl-CoA | cytosol | 2.3.1.9 | NZ_CP004372_1_2277660_2278862 or NZ_CP004372_1_3500904_3502112 or NZ_CP004372_1_807003_805837 or NZ_CP004372_1_977995_976835 | -
(S)-3-Hydroxybutanoyl-CoA:NAD+ oxidoreductase | NAD + (S)-3-Hydroxybutyryl-CoA ⇌ H+ + NADH + Acetoacetyl-CoA | cytosol | 1.1.1.35 | NZ_CP004372_1_2295859_2297715 or NZ_CP004372_1_3503063_3505222 | -
acetyl-CoA:propanoyl-CoA 2-C-acetyltransferase | Acetyl-CoA + Propionyl-CoA ⇌ CoA + 2-Methylacetoacetyl-CoA | cytosol | 2.3.1.9, 2.3.1.16 | NZ_CP004372_1_2277660_2278862 | -
butanoyl-CoA:acetyl-CoA C-butanoyltransferase | Acetyl-CoA + Butyryl-CoA ⇌ CoA + 3-Oxohexanoyl-CoA | cytosol | 2.3.1.9, 2.3.1.16 | NZ_CP004372_1_2277660_2278862 | -
(S)-Hydroxyhexanoyl-CoA:NAD+ oxidoreductase | NAD + (S)-Hydroxyhexanoyl-CoA ⇌ H+ + NADH + 3-Oxohexanoyl-CoA | cytosol | 1.1.1.35 | NZ_CP004372_1_2295859_2297715 or NZ_CP004372_1_3503063_3505222 | -
Octanoyl-CoA:acetyl-CoA C-acyltransferase | Acetyl-CoA + Octanoyl-CoA ⇌ CoA + 3-Oxodecanoyl-CoA | cytosol | 2.3.1.9, 2.3.1.16 | NZ_CP004372_1_2277660_2278862 | -
(S)-Hydroxydecanoyl-CoA:NAD+ oxidoreductase | NAD + (S)-Hydroxydecanoyl-CoA ⇌ H+ + NADH + 3-Oxodecanoyl-CoA | cytosol | 1.1.1.35 | NZ_CP004372_1_2295859_2297715 or NZ_CP004372_1_3503063_3505222 | -
myristoyl-CoA:acetylCoA C-myristoyltransferase | Acetyl-CoA + Myristoyl-CoA ⇌ CoA + 3-Oxopalmitoyl-CoA | cytosol | 2.3.1.9, 2.3.1.16 | NZ_CP004372_1_2277660_2278862 | -
(S)-3-Hydroxyhexadecanoyl-CoA:NAD+ oxidoreductase | NAD + (S)-3-Hydroxyhexadecanoyl-CoA ⇌ H+ + NADH + 3-Oxopalmitoyl-CoA | cytosol | 1.1.1.35 | NZ_CP004372_1_2295859_2297715 or NZ_CP004372_1_3503063_3505222 | -
Decanoyl-CoA:acetyl-CoA C-acyltransferase | Acetyl-CoA + Decanoyl-CoA ⇌ CoA + 3-Oxododecanoyl-CoA | cytosol | 2.3.1.9, 2.3.1.16 | NZ_CP004372_1_2277660_2278862 | -
(S)-3-Hydroxydodecanoyl-CoA:NAD+ oxidoreductase | NAD + (S)-3-Hydroxydodecanoyl-CoA ⇌ H+ + NADH + 3-Oxododecanoyl-CoA | cytosol | 1.1.1.35 | NZ_CP004372_1_2295859_2297715 or NZ_CP004372_1_3503063_3505222 | -
Hexanoyl-CoA:acetyl-CoA C-acyltransferase | Acetyl-CoA + Hexanoyl-CoA ⇌ CoA + 3-Oxooctanoyl-CoA | cytosol | 2.3.1.9, 2.3.1.16 | NZ_CP004372_1_2277660_2278862 | -
(S)-Hydroxyoctanoyl-CoA:NAD+ oxidoreductase | NAD + (S)-Hydroxyoctanoyl-CoA ⇌ H+ + NADH + 3-Oxooctanoyl-CoA | cytosol | 1.1.1.35 | NZ_CP004372_1_2295859_2297715 or NZ_CP004372_1_3503063_3505222 | -
rxn03796 | CoA + Benzoyl acetyl-CoA ⇌ H+ + Acetyl-CoA + Benzoyl-CoA | cytosol | 2.3.1.9, 2.3.1.16 | NZ_CP004372_1_2277660_2278862 | -
Acyl-CoA:acetyl-CoA C-acyltransferase | Acetyl-CoA + Acyl-CoA ⇌ CoA + 3-Oxoacyl-CoA | cytosol | 2.3.1.9, 2.3.1.16 | NZ_CP004372_1_2277660_2278862 | -
(3S)-3-Hydroxyacyl-CoA:NAD+ oxidoreductase | NAD + (S)-3-Hydroxyacyl-CoA ⇌ H+ + NADH + 3-Oxoacyl-CoA | cytosol | 1.1.1.35 | NZ_CP004372_1_2295859_2297715 or NZ_CP004372_1_3503063_3505222 | -
Lauroyl-CoA:acetyl-CoA C-acyltransferase | Acetyl-CoA + Lauroyl-CoA ⇌ CoA + 3-Oxotetradecanoyl-CoA | cytosol | 2.3.1.9, 2.3.1.16 | NZ_CP004372_1_2277660_2278862 | -
(S)-3-Hydroxytetradecanoyl-CoA:NAD+ oxidoreductase | H+ + NADH + 3-Oxotetradecanoyl-CoA → NAD + (S)-3-Hydroxytetradecanoyl-CoA | cytosol | 1.1.1.35 | NZ_CP004372_1_2295859_2297715 or NZ_CP004372_1_3503063_3505222 | -
(S)-3-Hydroxytetradecanoyl-CoA hydro-lyase | (S)-3-Hydroxytetradecanoyl-CoA ⇌ H2O + (2E)-Tetradecenoyl-CoA | cytosol | 4.2.1.17 | NZ_CP004372_1_2295820_2297709 or NZ_CP004372_1_3503042_3505219 | -
Tetradecanoyl-CoA:(acceptor) 2,3-oxidoreductase | H+ + FAD + Myristoyl-CoA ⇌ FADH2 + (2E)-Tetradecenoyl-CoA | cytosol | 1.3.8.8 | NZ_CP004372_1_3497864_3499636 or NZ_CP004372_1_656269_654821 | -
rxn07681 | Acetyl-CoA + OPC6-CoA ⇌ CoA + 3-Oxo-OPC8-CoA | cytosol | 2.3.1.9, 2.3.1.16 | NZ_CP004372_1_2277660_2278862 | -
rxn07680 | NAD + 3-Hydroxy-OPC8-CoA ⇌ H+ + NADH + 3-Oxo-OPC8-CoA | cytosol | 1.1.1.35 | NZ_CP004372_1_2295859_2297715 or NZ_CP004372_1_3503063_3505222 | -
rxn07685 | Acetyl-CoA + OPC4-CoA ⇌ CoA + 3-Oxo-OPC6-CoA | cytosol | 2.3.1.9, 2.3.1.16 | NZ_CP004372_1_2277660_2278862 | -
rxn07684 | NAD + 3-Hydroxy-OPC6-CoA ⇌ H+ + NADH + 3-Oxo-OPC6-CoA | cytosol | 1.1.1.35 | NZ_CP004372_1_2295859_2297715 or NZ_CP004372_1_3503063_3505222 | -
rxn07689 | Acetyl-CoA + (+)-7-Isojasmonic acid CoA ⇌ CoA + 3-Oxo-OPC4-CoA | cytosol | 2.3.1.9, 2.3.1.16 | NZ_CP004372_1_2277660_2278862 | -
rxn07688 | NAD + 3-Hydroxy-OPC4-CoA ⇌ H+ + NADH + 3-Oxo-OPC4-CoA | cytosol | 1.1.1.35 | NZ_CP004372_1_2295859_2297715 or NZ_CP004372_1_3503063_3505222 | -
rxn07727 | Acetyl-CoA + (4Z,7Z,10Z,13Z,16Z,19Z)-Docosahexaenoyl-CoA ⇌ CoA + (6Z,9Z,12Z,15Z,18Z,21Z)-3-Oxotetracosahexa-6,9,12,15,18,21-enoyl-CoA | cytosol | 2.3.1.9, 2.3.1.16 | NZ_CP004372_1_2277660_2278862 | -
rxn07726 | NAD + (6Z,9Z,12Z,15Z,18Z,21Z)-3-Hydroxytetracosahexa-6,9,12,15,18,21- enoyl-CoA ⇌ H+ + NADH + (6Z,9Z,12Z,15Z,18Z,21Z)-3-Oxotetracosahexa-6,9,12,15,18,21-enoyl-CoA | cytosol | 1.1.1.35, 1.1.1.211 | NZ_CP004372_1_2295820_2297709 or NZ_CP004372_1_3503042_3505219 | -
rxn07743 | Acetyl-CoA + (4Z,7Z,10Z,13Z,16Z)-Docosapentaenoyl-CoA ⇌ CoA + (6Z,9Z,12Z,15Z,18Z)-3-Oxotetracosapenta-6,9,12,15,18-enoyl-CoA | cytosol | 2.3.1.9, 2.3.1.16 | NZ_CP004372_1_2277660_2278862 | -
rxn07742 | NAD + (6Z,9Z,12Z,15Z,18Z)-3-Hydroxytetracosapenta-6,9,12,15,18-enoyl-CoA ⇌ H+ + NADH + (6Z,9Z,12Z,15Z,18Z)-3-Oxotetracosapenta-6,9,12,15,18-enoyl-CoA | cytosol | 1.1.1.35, 1.1.1.211 | NZ_CP004372_1_2295820_2297709 or NZ_CP004372_1_3503042_3505219 | -
7-methyl-3-oxo-6-octenoyl-CoA:acetyl-CoA C-acyltransferase | CoA + 7-Methyl-3-oxo-6-octenoyl-CoA ⇌ Acetyl-CoA + 5-Methylhex-4-enoyl-CoA | cytosol | 2.3.1.9, 2.3.1.16 | NZ_CP004372_1_2277660_2278862 | -
3-methylcrotonyl-CoA:acetyl-CoA C-acyltransferase | CoA + 5-Methyl-3-oxo-4-hexenoyl-CoA ⇌ H+ + Acetyl-CoA + Dimethylacryloyl-CoA | cytosol | 2.3.1.9, 2.3.1.16 | NZ_CP004372_1_2277660_2278862 | -
3-Hydroxyisopentyl-CoA hydro-lyase | 3-Hydroxyisovaleryl-CoA ⇌ H2O + H+ + Dimethylacryloyl-CoA | cytosol | 4.2.1.17 | NZ_CP004372_1_2295820_2297709 or NZ_CP004372_1_3503042_3505219 | -
Butanoate:CoA ligase (AMP-forming) | ATP + CoA + Butyrate → PPi + H+ + AMP + Butyryl-CoA | cytosol | 6.2.1.3 | NZ_CP004372_1_176448_174988 | -
Palmitate:CoA ligase (AMP-forming) | ATP + CoA + Palmitate → PPi + H+ + AMP + Palmitoyl-CoA | cytosol | 6.2.1.3 | NZ_CP004372_1_176448_174988 | -
Palmitoyl-CoA:oxygen 2-oxidoreductase | H+ + FAD + Palmitoyl-CoA → FADH2 + (2E)-Hexadecenoyl-CoA | cytosol | 1.3.8.8 | NZ_CP004372_1_3497864_3499636 or NZ_CP004372_1_656269_654821 | -
(S)-3-Hydroxyhexadecanoyl-CoA hydro-lyase | (S)-3-Hydroxyhexadecanoyl-CoA ⇌ H2O + (2E)-Hexadecenoyl-CoA | cytosol | 4.2.1.17 | NZ_CP004372_1_2295820_2297709 or NZ_CP004372_1_3503042_3505219 | -
2-Methylpropanoyl-CoA:oxygen 2,3-oxidoreductase | O2 + 2 Isobutyryl-CoA → 2 H2O + 2 Methacrylyl-CoA | cytosol | 1.3.8.1 | NZ_CP004372_1_3497864_3499636 or NZ_CP004372_1_656269_654821 | -
(S)-3-Hydroxyisobutyryl-CoA hydro-lyase | H2O + Methacrylyl-CoA ⇌ (S)-3-Hydroxyisobutyryl-CoA | cytosol | 4.2.1.17 | NZ_CP004372_1_2295820_2297709 or NZ_CP004372_1_3503042_3505219 | -
Enoyl-CoA hydratase | H2O + H+ + Methacrylyl-CoA ⇌ 3-Hydroxyisobutyryl-CoA | cytosol | 4.2.1.17 | NZ_CP004372_1_2295820_2297709 or NZ_CP004372_1_3503042_3505219 | -
(S)-3-Hydroxybutanoyl-CoA hydro-lyase | (S)-3-Hydroxybutyryl-CoA ⇌ H2O + Crotonyl-CoA | cytosol | 4.2.1.55 | - | -
Butanoyl-CoA:oxygen 2-oxidoreductase | Crotonyl-CoA + FADH2 → H+ + FAD + Butyryl-CoA | cytosol | 1.3.8.1 | NZ_CP004372_1_3497864_3499636 or NZ_CP004372_1_656269_654821 | -
(3R)-3-Hydroxybutanoyl-CoA hydro-lyase | (R)-3-Hydroxybutanoyl-CoA ⇌ H2O + Crotonyl-CoA | cytosol | 4.2.1.55 | - | -
rxn03874 | H2O + H+ + Crotonyl-CoA ⇌ 3-Hydroxybutanoyl-CoA | cytosol | 4.2.1.55 | - | -
3-Hydroxypropionyl-CoA hydro-lyase | 3-Hydroxypropanoyl-CoA ⇌ H2O + Acrylyl-CoA | cytosol | 4.2.1.17 | NZ_CP004372_1_2295820_2297709 or NZ_CP004372_1_3503042_3505219 | -
(S)-2-methylbutanoyl-CoA:oxygen 2,3-oxidoreductase | O2 + 2 2-Methylbutyryl-CoA → 2 H2O + 2 Tiglyl-CoA | cytosol | 1.3.8.1 | NZ_CP004372_1_3497864_3499636 or NZ_CP004372_1_656269_654821 | -
(2S,3S)-3-Hydroxy-2-methylbutanoyl-CoA hydro-liase | 2-methyl-3-hydroxy-butyryl-CoA ⇌ H2O + Tiglyl-CoA | cytosol | 4.2.1.17 | NZ_CP004372_1_2295820_2297709 or NZ_CP004372_1_3503042_3505219 | -
Enoyl-CoA-hydratase-1 | H2O + H+ + Tiglyl-CoA ⇌ 3-Hydroxy-2-methyl-butyryl-CoA | cytosol | 4.2.1.17 | NZ_CP004372_1_2295820_2297709 or NZ_CP004372_1_3503042_3505219 | -
3-cis-Dodecenoyl-CoA delta3-cis-delta2-trans-isomerase | (3Z)-Dodecenoyl-CoA ⇌ H+ + (2E)-Dodecenoyl-CoA | cytosol | 5.3.3.8 | NZ_CP004372_1_2295820_2297709 or NZ_CP004372_1_3503042_3505219 | -
Lauroyl-CoA:(acceptor) 2,3-oxidoreductase | H+ + FAD + Lauroyl-CoA ⇌ FADH2 + (2E)-Dodecenoyl-CoA | cytosol | 1.3.8.8 | NZ_CP004372_1_3497864_3499636 or NZ_CP004372_1_656269_654821 | -
(S)-3-Hydroxydodecanoyl-CoA hydro-lyase | (S)-3-Hydroxydodecanoyl-CoA ⇌ H2O + (2E)-Dodecenoyl-CoA | cytosol | 4.2.1.17 | NZ_CP004372_1_2295820_2297709 or NZ_CP004372_1_3503042_3505219 | -
(S)-Hydroxydecanoyl-CoA hydro-lyase | (S)-Hydroxydecanoyl-CoA ⇌ H2O + (2E)-Decenoyl-CoA | cytosol | 4.2.1.17 | NZ_CP004372_1_2295820_2297709 or NZ_CP004372_1_3503042_3505219 | -
Decanoyl-CoA:(acceptor) 2,3-oxidoreductase | H+ + FAD + Decanoyl-CoA ⇌ FADH2 + (2E)-Decenoyl-CoA | cytosol | 1.3.8.8 | NZ_CP004372_1_3497864_3499636 or NZ_CP004372_1_656269_654821 | -
(S)-Hydroxyoctanoyl-CoA hydro-lyase | (S)-Hydroxyoctanoyl-CoA ⇌ H2O + (2E)-Octenoyl-CoA | cytosol | 4.2.1.17 | NZ_CP004372_1_2295820_2297709 or NZ_CP004372_1_3503042_3505219 | -
Octanoyl-CoA:oxygen 2-oxidoreductase | H+ + FAD + Octanoyl-CoA ⇌ FADH2 + (2E)-Octenoyl-CoA | cytosol | 1.3.8.8 | NZ_CP004372_1_3497864_3499636 or NZ_CP004372_1_656269_654821 | -
(S)-Hydroxyhexanoyl-CoA hydro-lyase | (S)-Hydroxyhexanoyl-CoA ⇌ H2O + (2E)-Hexenoyl-CoA | cytosol | 4.2.1.17 | NZ_CP004372_1_2295820_2297709 or NZ_CP004372_1_3503042_3505219 | -
Hexanoyl-CoA:(acceptor) 2,3-oxidoreductase | H+ + FAD + Hexanoyl-CoA ⇌ FADH2 + (2E)-Hexenoyl-CoA | cytosol | 1.3.8.8 | NZ_CP004372_1_3497864_3499636 or NZ_CP004372_1_656269_654821 | -
cis,cis-3,6-Dodecadienoyl-CoA delta3-cis-delta2-trans-isomerase | cis,cis-3,6-Dodecadienoyl-CoA ⇌ trans,cis-Lauro-2,6-dienoyl-CoA | cytosol | 5.3.3.8 | NZ_CP004372_1_2295820_2297709 or NZ_CP004372_1_3503042_3505219 | -
3alpha,7alpha,24-trihydroxy-5beta-cholestanoyl-CoA:NAD+ oxidoreductase | NAD + 3alpha,7alpha,24-Trihydroxy-5beta-cholestanoyl-CoA ⇌ H+ + NADH + 3alpha,7alpha-Dihydroxy-5beta-24-oxocholestanoyl-CoA | cytosol | 1.1.1.35 | NZ_CP004372_1_2295859_2297715 or NZ_CP004372_1_3503063_3505222 | -
acetyl-CoA C-acyltransferase, putative / 3-ketoacyl-CoA thiolase, putative | CoA + 3alpha,7alpha-Dihydroxy-5beta-24-oxocholestanoyl-CoA → Propionyl-CoA + Chenodeoxyglycocholoyl-CoA | cytosol | 2.3.1.9, 2.3.1.16 | NZ_CP004372_1_2277660_2278862 | -
3alpha,7alpha,12alpha,24-tetrahydroxy-5beta-cholestanoyl-CoA:NAD+ oxidoreductase | NAD + 3alpha,7alpha,12alpha,24-Tetrahydroxy-5beta-cholestanoyl-CoA ⇌ H+ + NADH + 3alpha,7alpha,12alpha-Trihydroxy-5beta-24-oxocholestanoyl-CoA | cytosol | 1.1.1.35 | NZ_CP004372_1_2295859_2297715 or NZ_CP004372_1_3503063_3505222 | -
3alpha,7alpha,12alpha,24-tetrahydroxy-5beta-cholestanoyl-CoA:NAD+ oxidoreductase | NAD + (24R,25R)-3alpha,7alpha,12alpha,24-Tetrahydroxy-5beta-cholestan-26- oyl-CoA ⇌ H+ + NADH + 3alpha,7alpha,12alpha-Trihydroxy-5beta-24-oxocholestanoyl-CoA | cytosol | 1.1.1.35 | NZ_CP004372_1_2295859_2297715 or NZ_CP004372_1_3503063_3505222 | -
(3S)-3-Hydroxyacyl-CoA:NAD+ oxidoreductase | NAD + (Hydroxymethylphenyl)succinyl-CoA ⇌ H+ + NADH + Benzoylsuccinyl-CoA | cytosol | 1.1.1.35 | NZ_CP004372_1_2295859_2297715 or NZ_CP004372_1_3503063_3505222 | -
cis-2-Methyl-5-isopropylhexa-2,5-dienoyl-CoA hydro-lyase | H2O + cis-2-Methyl-5-isopropylhexa-2,5-dienoyl-CoA ⇌ 3-Hydroxy-2,6-dimethyl-5-methylene-heptanoyl-CoA | cytosol | 4.2.1.17 | NZ_CP004372_1_2295820_2297709 or NZ_CP004372_1_3503042_3505219 | -
trans-2-Methyl-5-isopropylhexa-2,5-dienoyl-CoA hydro-lyase | H2O + trans-2-Methyl-5-isopropylhexa-2,5-dienoyl-CoA ⇌ 3-Hydroxy-2,6-dimethyl-5-methylene-heptanoyl-CoA | cytosol | 4.2.1.17 | NZ_CP004372_1_2295820_2297709 or NZ_CP004372_1_3503042_3505219 | -
(S)-3-hydroxyacyl-CoA:NAD+ oxidoreductase | H+ + NADH + 3-Oxoadipyl-CoA → NAD + (3S)-3-Hydroxyadipyl-CoA | cytosol | 1.1.1.35 | NZ_CP004372_1_2295859_2297715 or NZ_CP004372_1_3503063_3505222 | -
(3S)-3-hydroxyacyl-CoA hydro-lyase | H2O + 5-Carboxy-2-pentenoyl-CoA ⇌ H+ + (3S)-3-Hydroxyadipyl-CoA | cytosol | 4.2.1.17 | NZ_CP004372_1_2295820_2297709 or NZ_CP004372_1_3503042_3505219 | -
FACOAL140(ISO) | ATP + CoA + fa1 → PPi + AMP + fa1coa | cytosol | 6.2.1.3 | NZ_CP004372_1_176448_174988 | -
FACOAL150(anteiso) | ATP + CoA + fa4 → PPi + AMP + fa4coa | cytosol | 6.2.1.3 | NZ_CP004372_1_176448_174988 | -
FACOAL150(ISO) | ATP + CoA + fa3 → PPi + AMP + fa3coa | cytosol | 6.2.1.3 | NZ_CP004372_1_176448_174988 | -
FACOAL160(ISO) | ATP + CoA + fa6 → PPi + AMP + fa6coa | cytosol | 6.2.1.3 | NZ_CP004372_1_176448_174988 | -
FACOAL170(anteiso) | ATP + CoA + fa12 → PPi + AMP + fa12coa | cytosol | 6.2.1.3 | NZ_CP004372_1_176448_174988 | -
FACOAL170(ISO) | ATP + CoA + fa11 → PPi + AMP + fa11coa | cytosol | 6.2.1.3 | NZ_CP004372_1_176448_174988 | -
acyl-coenzyme A ligase | ATP + CoA + Myristic acid → PPi + H+ + AMP + Myristoyl-CoA | cytosol | 6.2.1.3 | NZ_CP004372_1_176448_174988 | -
(3S)-3-Hydroxyacyl-CoA hydro-lyase | (S)-3-Hydroxyacyl-CoA ⇌ H2O + trans-2-Enoyl-CoA | cytosol | 4.2.1.17 | NZ_CP004372_1_2295820_2297709 or NZ_CP004372_1_3503042_3505219 | -
(3R)-3-Hydroxyacyl-CoA hydro-lyase | (R)-3-Hydroxyacyl-CoA ⇌ H2O + cis-2,3-Dehydroacyl-CoA | cytosol | 4.2.1.17 | NZ_CP004372_1_2295820_2297709 or NZ_CP004372_1_3503042_3505219 | -
rxn07679 | 3-Hydroxy-OPC8-CoA ⇌ H2O + trans-2-Enoyl-OPC8-CoA | cytosol | 4.2.1.17 | NZ_CP004372_1_2295820_2297709 or NZ_CP004372_1_3503042_3505219 | -
rxn07683 | 3-Hydroxy-OPC6-CoA ⇌ H2O + trans-2-Enoyl-OPC6-CoA | cytosol | 4.2.1.17 | NZ_CP004372_1_2295820_2297709 or NZ_CP004372_1_3503042_3505219 | -
rxn07687 | 3-Hydroxy-OPC4-CoA ⇌ H2O + trans-2-Enoyl-OPC4-CoA | cytosol | 4.2.1.17 | NZ_CP004372_1_2295820_2297709 or NZ_CP004372_1_3503042_3505219 | -
3-hydroxy-5-methylhex-4-enoyl-CoA hydro-lyase | H2O + (2E)-5-Methylhexa-2,4-dienoyl-CoA ⇌ 3-Hydroxy-5-methylhex-4-enoyl-CoA | cytosol | 4.2.1.17 | NZ_CP004372_1_2295820_2297709 or NZ_CP004372_1_3503042_3505219 | -
3-hydroxy-5-methylhex-4-enoyl-CoA:NAD+ oxidoreductase | NAD + 3-Hydroxy-5-methylhex-4-enoyl-CoA ⇌ H+ + NADH + 5-Methyl-3-oxo-4-hexenoyl-CoA | cytosol | 1.1.1.35 | NZ_CP004372_1_2295859_2297715 or NZ_CP004372_1_3503063_3505222 | -
3-hydroxyacyl-CoA dehydratase (3-hydroxyoctadecanoyl-CoA) | (S)-3-Hydroxyoctadecanoyl-CoA ⇌ H2O + (2E)-Octadecenoyl-CoA | cytosol | 4.2.1.17 | NZ_CP004372_1_2295820_2297709 or NZ_CP004372_1_3503042_3505219 | -
fatty-acid-CoA ligase (decanoate transport via vectoral Co-A coupling) | ATP [cytosol] + CoA [cytosol] + H+ [extracellular space] + Decanoate [extracellular space] → PPi [cytosol] + 2 H+ [cytosol] + AMP [cytosol] + Decanoyl-CoA [cytosol] | several | 6.2.1.3 | NZ_CP004372_1_176448_174988 | -
fatty-acid-CoA ligase (dodecanoate transport via vectoral Co-A coupling) | ATP [cytosol] + CoA [cytosol] + H+ [extracellular space] + ddca [extracellular space] → PPi [cytosol] + 2 H+ [cytosol] + AMP [cytosol] + Lauroyl-CoA [cytosol] | several | 6.2.1.3 | NZ_CP004372_1_176448_174988 | -
fatty-acid-CoA ligase (tetradecanoate transport via vectoral Co-A coupling) | ATP [cytosol] + CoA [cytosol] + H+ [extracellular space] + Myristic acid [extracellular space] → PPi [cytosol] + 2 H+ [cytosol] + AMP [cytosol] + Myristoyl-CoA [cytosol] | several | 6.2.1.3 | NZ_CP004372_1_176448_174988 | -
fatty-acid-CoA ligase (tetradecenoate transport via vectoral Co-A coupling) | ATP [cytosol] + CoA [cytosol] + H+ [extracellular space] + tetradecenoate [extracellular space] → PPi [cytosol] + H+ [cytosol] + AMP [cytosol] + Tetradecenoyl-CoA [cytosol] | several | 6.2.1.3 | NZ_CP004372_1_176448_174988 | -
tetradecenoyl-coa cis-trans isomerization | Tetradecenoyl-CoA → H+ + (2E)-Tetradecenoyl-CoA | cytosol | 5.3.3.8 | NZ_CP004372_1_2295820_2297709 or NZ_CP004372_1_3503042_3505219 | -
fatty-acid-CoA ligase (hexadecanoate transport via vectoral Co-A coupling) | ATP [cytosol] + CoA [cytosol] + H+ [extracellular space] + Palmitate [extracellular space] → PPi [cytosol] + 2 H+ [cytosol] + AMP [cytosol] + Palmitoyl-CoA [cytosol] | several | 6.2.1.3 | NZ_CP004372_1_176448_174988 | -
fatty-acid-CoA ligase (hexadecenoate transport via vectoral Co-A coupling) | ATP [cytosol] + CoA [cytosol] + H+ [extracellular space] + hexadecenoate [extracellular space] → PPi [cytosol] + H+ [cytosol] + AMP [cytosol] + Hexadecenoyl-CoA [cytosol] | several | 6.2.1.3 | NZ_CP004372_1_176448_174988 | -
hexadecenoyl-coa cis-trans isomerization | Hexadecenoyl-CoA → H+ + (2E)-Hexadecenoyl-CoA | cytosol | 5.3.3.8 | NZ_CP004372_1_2295820_2297709 or NZ_CP004372_1_3503042_3505219 | -
fatty-acid-CoA ligase (octadecanoate transport via vectoral Co-A coupling) | ATP [cytosol] + CoA [cytosol] + H+ [extracellular space] + ocdca [extracellular space] → PPi [cytosol] + 2 H+ [cytosol] + AMP [cytosol] + strcoa [cytosol] | several | 6.2.1.3 | NZ_CP004372_1_176448_174988 | -
fatty-acid-CoA ligase (octadecenoate transport via vectoral Co-A coupling) | ATP [cytosol] + CoA [cytosol] + H+ [extracellular space] + octadecenoate [extracellular space] → PPi [cytosol] + H+ [cytosol] + AMP [cytosol] + Octadecenoyl-CoA [cytosol] | several | 6.2.1.3 | NZ_CP004372_1_176448_174988 | -
Octadecenoyl-coa cis-trans isomerization | Octadecenoyl-CoA → (2E)-Octadecenoyl-CoA | cytosol | 5.3.3.8 | NZ_CP004372_1_2295820_2297709 or NZ_CP004372_1_3503042_3505219 | -
fatty-acid-CoA ligase (hexanoate transport via vectoral Co-A coupling) | ATP [cytosol] + CoA [cytosol] + H+ [extracellular space] + Hexanoate [extracellular space] → PPi [cytosol] + 2 H+ [cytosol] + AMP [cytosol] + Hexanoyl-CoA [cytosol] | several | 6.2.1.3 | NZ_CP004372_1_176448_174988 | -
fatty-acid-CoA ligase (octanoate transport via vectoral Co-A coupling) | ATP [cytosol] + CoA [cytosol] + H+ [extracellular space] + octanoate [extracellular space] → PPi [cytosol] + 2 H+ [cytosol] + AMP [cytosol] + Octanoyl-CoA [cytosol] | several | 6.2.1.3 | NZ_CP004372_1_176448_174988 | -
3-hydroxyacyl-CoA dehydrogenase (3-oxooctadecanoyl-CoA) | NAD + (S)-3-Hydroxyoctadecanoyl-CoA → H+ + NADH + 3-Oxostearoyl-CoA | cytosol | 1.1.1.35 | NZ_CP004372_1_2295859_2297715 or NZ_CP004372_1_3503063_3505222 | -
3-ketoacyl-CoA thiolase | CoA + 3-Oxostearoyl-CoA → H+ + Acetyl-CoA + Palmitoyl-CoA | cytosol | 2.3.1.9, 2.3.1.16 | NZ_CP004372_1_2277660_2278862 | -
octanoyl-CoA ligase | ATP + CoA + octanoate → PPi + H+ + AMP + Octanoyl-CoA | cytosol | 6.2.1.3 | NZ_CP004372_1_176448_174988 | -
fatty-acid--CoA ligase (octadecynoate) | ATP + CoA + octadecynoate → PPi + AMP + Octadecynoyl-CoA | cytosol | 6.2.1.3 | NZ_CP004372_1_176448_174988 | -
acyl-coenzyme A ligase | ATP + CoA + ocdca → PPi + H+ + AMP + strcoa | cytosol | 6.2.1.3 | NZ_CP004372_1_176448_174988 | -
acyl-coenzyme A ligase | ATP + CoA + ddca → PPi + H+ + AMP + Lauroyl-CoA | cytosol | 6.2.1.3 | NZ_CP004372_1_176448_174988 | -
fatty-acid--CoA ligase (decanoate), peroxisomal | ATP + CoA + Decanoate → PPi + H+ + AMP + Decanoyl-CoA | cytosol | 6.2.1.3 | NZ_CP004372_1_176448_174988 | -
fatty-acid--CoA ligase (Iso-C16:1) | ATP + CoA + Fatty acid (Iso-C16:1) ⇌ PPi + H+ + AMP + Iso-C16:1 CoA | cytosol | 6.2.1.3 | NZ_CP004372_1_176448_174988 | -
fatty-acid--CoA ligase (anteiso-C17:1) | ATP + CoA + Fatty acid (Anteiso-C17:1) ⇌ PPi + H+ + AMP + Anteiso-C17:1 CoA | cytosol | 6.2.1.3 | NZ_CP004372_1_176448_174988 | -
fatty-acid--CoA ligase (Iso-C17:1) | ATP + CoA + Fatty acid (Iso-C17:1) ⇌ PPi + H+ + AMP + Iso-C17:1 CoA | cytosol | 6.2.1.3 | NZ_CP004372_1_176448_174988 | -
fatty-acid--CoA ligase (Iso-C14:0) | ATP + CoA + fa1 → PPi + AMP + Iso-C14:0 CoA | cytosol | 6.2.1.3 | NZ_CP004372_1_176448_174988 | -
fatty-acid--CoA ligase (anteiso-C15:0) | ATP + CoA + fa4 → PPi + AMP + Anteiso-C15:0 CoA | cytosol | 6.2.1.3 | NZ_CP004372_1_176448_174988 | -
fatty-acid--CoA ligase (Iso-C15:0) | ATP + CoA + fa3 → PPi + AMP + Iso-C15:0 CoA | cytosol | 6.2.1.3 | NZ_CP004372_1_176448_174988 | -
fatty-acid--CoA ligase (Iso-C16:0) | ATP + CoA + fa6 → PPi + AMP + Iso-C16:0 CoA | cytosol | 6.2.1.3 | NZ_CP004372_1_176448_174988 | -
fatty-acid--CoA ligase (Iso-C17:0) | ATP + CoA + fa11 → PPi + AMP + Iso-C17:0 CoA | cytosol | 6.2.1.3 | NZ_CP004372_1_176448_174988 | -
acyl coa transferase (c18:1(c9)) | ATP + CoA + Oleate → PPi + H+ + AMP + cis-octadec-9-enoyl-coa | cytosol | 6.2.1.3 | NZ_CP004372_1_176448_174988 | -
3-Hydroxy-2-methylpropanoate:NAD+ oxidoreductase | NAD + (2R)-3-hydroxy-2-methylpropanoate ⇌ H+ + NADH + (2S)-2-methyl-3-oxopropanoate | cytosol | 1.1.1.35 | NZ_CP004372_1_2295859_2297715 or NZ_CP004372_1_3503063_3505222 | -

Genes: NZ_CP004372_1_2277660_2278862, NZ_CP004372_1_3500904_3502112, NZ_CP004372_1_807003_805837, NZ_CP004372_1_977995_976835, NZ_CP004372_1_3497864_3499636, NZ_CP004372_1_656269_654821, NZ_CP004372_1_176448_174988, NZ_CP004372_1_2295859_2297715, NZ_CP004372_1_3503063_3505222, NZ_CP004372_1_2295820_2297709, NZ_CP004372_1_3503042_3505219